One subsystem of Path2Models BMID000000141077, a genome-scale metabolic model of Helicobacter bizzozeronii (strain CIII-1): 9 reactions and 13 genes.
The model assigns no subsystems; reactions are grouped by the KEGG pathway of their KEGG reaction, so a group may be only a fragment of its pathway. Arrows are two-way because the pipeline did not curate directions.

1. succinyl-CoA:acetoacetate CoA-transferase, EC 2.8.3.5
   acetoacetate + succinyl-CoA(5-) <-> acetoacetyl-CoA(4-) + succinate(2-)  (intracellular)
   Genes: HBZC1_00390 or HBZC1_00400
   KEGG R00410

2. Acetyl-CoA:acetyl-CoA C-acetyltransferase, EC 2.3.1.16, 2.3.1.9
   CoA + acetoacetyl-CoA(4-) <-> 2 acetyl-CoA(4-)  (intracellular)
   Genes: HBZC1_00380
   KEGG R00238

3. L-Isoleucine:oxygen oxidoreductase (deaminating), EC 1.4.3.2
   H2O + L-isoleucine zwitterion + dioxygen <-> NH4(+) + hydrogen peroxide + (S)-3-methyl-2-oxovalerate  (intracellular)
   Genes: HBZC1_02180 or HBZC1_12410
   KEGG R02197

4. L-Isoleucine:2-oxoglutarate aminotransferase, EC 2.6.1.42, 2.6.1.67
   2-oxoglutarate + L-isoleucine zwitterion <-> (S)-3-methyl-2-oxovalerate + L-glutamate  (intracellular)
   Genes: HBZC1_02180 or HBZC1_12410
   KEGG R02199

5. L-Valine:2-oxoglutarate aminotransferase, EC 2.6.1.42, 2.6.1.6
   3-methyl-2-oxobutanoate + L-glutamate <-> L-valine zwitterion + 2-oxoglutarate  (intracellular)
   Genes: HBZC1_02180 or HBZC1_12410
   KEGG R01214

6. L-Leucine:2-oxoglutarate aminotransferase, EC 2.6.1.42, 2.6.1.6, 2.6.1.67
   4-methyl-2-oxopentanoate + L-glutamate <-> L-leucine zwitterion + 2-oxoglutarate  (intracellular)
   Genes: HBZC1_02180 or HBZC1_12410
   KEGG R01090

7. L-leucine:NAD+ oxidoreductase (deaminating), EC 1.4.1.9
   H(+) + NADH(2-) + NH4(+) + 4-methyl-2-oxopentanoate <-> L-leucine zwitterion + H2O + NAD(+)  (intracellular)
   Genes: HBZC1_02180 or HBZC1_12410
   KEGG R01088

8. L-Valine:NAD+ oxidoreductase(deaminating), EC 1.4.1.23, 1.4.1.9
   H(+) + NADH(2-) + NH4(+) + 3-methyl-2-oxobutanoate <-> L-valine zwitterion + H2O + NAD(+)  (intracellular)
   Genes: HBZC1_02180 or HBZC1_12410
   KEGG R01434

9. enzyme N6-(dihydrolipoyl)lysine:NAD+ oxidoreductase, EC 1.8.1.4
   H(+) + NADH(2-) + Enzyme N6-(lipoyl)lysine <-> dihydrolipoylprotein + NAD(+)  (intracellular)
   Genes: HBZC1_18710 or HBZC1_18720 or HBZC1_18730 or HBZC1_18740 or HBZC1_16240 or HBZC1_16250 or HBZC1_16260 or HBZC1_16270
   KEGG R07618

Genes: HBZC1_00380, HBZC1_00390, HBZC1_00400, HBZC1_02180, HBZC1_12410, HBZC1_18710, HBZC1_18720, HBZC1_18730, HBZC1_18740, HBZC1_16240, HBZC1_16250, HBZC1_16260, HBZC1_16270

Subsystem: Valine, leucine and isoleucine degradation